allOutput (diCenzo-GC/S_meliloti_pSymA_swapping): Riboflavin metabolism
Organism: an organism or community that the file does not name
9 reactions and 7 genes.
The model file names no subsystems; reactions are grouped by the subsystem or pathway that their identifiers have in BiGG, VMH, KEGG or MetaCyc, so a group may be only a fragment of its pathway.

reaction | equation | compartment | EC | gene rule | PMID
rxn00300_c0: GTP 7,8-8,9-dihydrolase (pyrophosphate-forming) | 3 H2O + GTP → PPi + H+ + Formate + 2,5-Diamino-6-(5'-phosphoribosylamino)-4-pyrimidineone | cytosol | 3.5.4.25 | smc00008 or (smc00008) | -
rxn02475_c0: 2,5-Diamino-6-hydroxy-4-(5-phosphoribosylamino)-pyrimidine | H2O + H+ + 2,5-Diamino-6-(5'-phosphoribosylamino)-4-pyrimidineone → NH3 + 5-Amino-6--5-phosphoribosylaminouracil | cytosol | 3.5.4.26 | ((smc01772 and smc01772) or smc02414) or (((smc01772 and smc01772) or smc02414)) | -
rxn02474_c0: 5-amino-6-(5-phosphoribitylamino)uracil:NADP+ 1'-oxidoreductase | NADP + 5-Amino-6--5-phosphoribitylaminouracil ⇌ NADPH + H+ + 5-Amino-6--5-phosphoribosylaminouracil | cytosol | 1.1.1.193 | smc01772 or (smc01772) | -
rxn05039_c0: pyrimidine phosphatase | H2O + 5-Amino-6--5-phosphoribitylaminouracil → H+ + Phosphate + 4--1-D-Ribitylamino-5-aminouracil | cytosol | 3.1.3.-, 3.1.3.104 | unknown gene | -
rxn03080_c0: 6,7-Dimethyl-8-(1-D-ribityl)lumazine:6,7-dimethyl-8-(1-D-ribityl) | 4--1-D-Ribitylamino-5-aminouracil + 3-4-dihydroxy-2-butanone4-phosphate ⇌ 2 H2O + H+ + Phosphate + 6-7-Dimethyl-8--1-D-ribityllumazine | cytosol | 2.5.1.78 | (smc01609 or smc01777) or ((smc01609 or smc01777)) | -
rxn00048_c0: 6,7-Dimethyl-8-(1-D-ribityl)lumazine:6,7-dimethyl-8-(1-D-ribityl) | 2 6-7-Dimethyl-8--1-D-ribityllumazine → Riboflavin + 4--1-D-Ribitylamino-5-aminouracil | cytosol | 2.5.1.9 | smc01773 or (smc01773) | -
rxn00392_c0: ATP:riboflavin 5'-phosphotransferase | Riboflavin + ATP ⇌ ADP + FMN | cytosol | 2.7.1.26 | (smc00909 and smc00909) or ((smc00909 and smc00909)) | -
rxn00122_c0: ATP:FMN adenylyltransferase | ATP + FMN → FAD + PPi | cytosol | 2.7.7.2 | (smc00909 and smc00909) or ((smc00909 and smc00909)) | -
rxn05040_c0: 3,4-Dihydroxy-2-butanone 4-phosphate synthase | D-Ribulose5-phosphate → H+ + Formate + 3-4-dihydroxy-2-butanone4-phosphate | cytosol | 4.1.99.12 | (smc00008 and smc00008) or ((smc00008 and smc00008)) | -